NL_bin_23_pep (JianfengLiu1/Biohydrogen_GEMs_iMeta): Alternate Carbon Metabolism
Organism: an organism or community that the file does not name
42 reactions and 27 genes.
The model file names no subsystems; reactions are grouped by the subsystem or pathway that their identifiers have in BiGG, VMH, KEGG or MetaCyc, so a group may be only a fragment of its pathway.

reaction | equation | compartment | EC | gene rule | PMID
Acetyl-CoA:acetoacetyl-CoA transferase | Acetoacetate + Acetyl-CoA => Acetoacetyl-CoA + Acetate | cytosol | 2.8.3.8, 2.8.3.9 | NL_bin_23_GM000024 | -
Alcohol dehydrogenase (methanol) | Methanol + NAD+ <=> Formaldehyde + H+ + NADH | cytosol | 1.1.1.244 | NL_bin_23_GM000154 | -
Allantoate amidohydrolase | Allantoate + 2 H2O + 2 H+ => CO2 + 2 Ammonium + (-)-Ureidoglycolate | cytosol | 3.5.3.9 | NL_bin_23_GM000135 or NL_bin_23_GM000622 or NL_bin_23_GM000746 | -
6-phospho-beta-glucosidase | 6-Phospho-beta-D-glucosyl-(1,4)-D-glucose + H2O => D-Glucose 6-phosphate + D-Glucose | cytosol | - | - | -
Phosphoglucomutase | D-Glucose 1-phosphate <=> D-Glucose 6-phosphate | cytosol | 5.4.2.2, 5.4.2.5, 5.4.2.8 | NL_bin_23_GM000022 or NL_bin_23_GM001163 or NL_bin_23_GM001185 | -
Xylose isomerase | D-Glucose <=> D-Fructose | cytosol | 5.3.1.5 | - | -
Hexokinase (D-fructose:ATP) | ATP + D-Fructose => ADP + D-Fructose 6-phosphate + H+ | cytosol | 2.7.1.1, 2.7.1.4 | - | -
D-fructose 6-phosphate phosphatase | D-Fructose 6-phosphate + H2O => D-Fructose + Phosphate | cytosol | - | NL_bin_23_GM000022 | -
Acetyl-CoA:butyrate-CoA transferase | Acetyl-CoA + Butyrate (n-C4:0) => Acetate + Butanoyl-CoA | cytosol | 2.8.3.8 | NL_bin_23_GM000024 | -
3,5-cyclic-nucleotide phosphodiesterase | Cyclic diguanosine monophosphate + H2O => 5-Phosphoguanylyl(3->5)guanosine + H+ | cytosol | - | NL_bin_23_GM001205 or NL_bin_23_GM001212 or NL_bin_23_GM001281 or NL_bin_23_GM001366 | -
Glycerol-3-phosphate dehydrogenase (NADP) | Glycerol 3-phosphate + NADP+ <=> Dihydroxyacetone phosphate + H+ + NADPH | cytosol | 1.1.1.94 | - | -
Alkaline phosphatase | Dihydroxyacetone phosphate + H2O => Dihydroxyacetone + Phosphate | cytosol | 3.1.3.1, 3.1.3.2 | NL_bin_23_GM000022 | -
Glycine transaminase | L-Glutamate + Glyoxylate => 2-Oxoglutarate + Glycine | cytosol | 2.6.1.4, 2.6.1.44 | NL_bin_23_GM000125 | -
Glucuronate isomerase (D-galacturonate) | D-Galacturonate <=> D-Tagaturonate | cytosol | 5.3.1.12 | NL_bin_23_GM000996 | -
Hydroxypyruvate reductase (NADH) | H+ + Hydroxypyruvate + NADH => (R)-Glycerate + NAD+ | cytosol | 1.1.1.26, 1.1.1.29, 1.1.1.81 | NL_bin_23_GM000361 or NL_bin_23_GM000397 | -
Tartronate semialdehyde reductase | 2-Hydroxy-3-oxopropanoate + H+ + NADH <=> (R)-Glycerate + NAD+ | cytosol | 1.1.1.60 | NL_bin_23_GM000083 | -
Hydroxypyruvate reductase (NADPH) | H+ + Hydroxypyruvate + NADPH => (R)-Glycerate + NADP+ | cytosol | 1.1.1.79, 1.1.1.81 | NL_bin_23_GM000361 | -
Lacaldehyde reductase (S-propane-1,2-diol forming) | H+ + L-Lactaldehyde + NADH <=> (S)-Propane-1,2-diol + NAD+ | cytosol | 1.1.1.77 | NL_bin_23_GM000178 | -
3-Methylbutanoyl-CoA:(acceptor) 2,3-oxidoreductase | FAD + Isovaleryl-CoA <=> 3-Methylbut-2-enoyl-CoA + FADH2 | cytosol | 1.3.8.4, 1.3.8.7, 1.3.99.10 | - | -
Methylisocitrate lyase | Methylisocitrate <=> Pyruvate + Succinate | cytosol | 4.1.3.30 | NL_bin_23_GM000610 or NL_bin_23_GM000944 | -
Propanoyl-CoA: succinate CoA-transferase | Propanoyl-CoA + Succinate => Propionate (n-C3:0) + Succinyl-CoA | cytosol | 2.8.3.1 | - | -
Propionate kinase | ADP + Propanoyl phosphate <=> ATP + Propionate (n-C3:0) | cytosol | 2.7.2.15 | NL_bin_23_GM000633 | -
Methylmalonyl-CoA mutase | Succinyl-CoA => (R)-Methylmalonyl-CoA | cytosol | 5.4.99.2 | NL_bin_23_GM000951 and NL_bin_23_GM000952 | -
Methylmalonyl-CoA epimerase | (R)-Methylmalonyl-CoA <=> (S)-Methylmalonyl-CoA | cytosol | 5.1.99.1 | - | -
Methylmalonyl-CoA decarboxylase | H+ + (S)-Methylmalonyl-CoA => CO2 + Propanoyl-CoA | cytosol | 4.1.1.41, 4.1.1.9 | - | -
2-methylcitrate synthase | H2O + Oxaloacetate + Propanoyl-CoA => 2-Methylcitrate + CoA + H+ | cytosol | 2.3.3.5 | - | -
2-Oxobutanoate formate lyase | 2-Oxobutanoate + CoA => Formate + Propanoyl-CoA | cytosol | 2.3.1.54 | NL_bin_23_GM001073 | -
Phosphomannomutase | D-Mannose 1-phosphate <=> D-Mannose 6-phosphate | cytosol | 5.4.2.8 | NL_bin_23_GM001163 | -
Phosphopentomutase | Alpha-D-Ribose 1-phosphate <=> Alpha-D-Ribose 5-phosphate | cytosol | 5.4.2.2, 5.4.2.7 | NL_bin_23_GM001163 | -
Ribose 5-phosphate phosphatase | H2O + Alpha-D-Ribose 5-phosphate => Phosphate + D-Ribose | cytosol | - | NL_bin_23_GM000022 | -
Phosphopentomutase 2 (deoxyribose) | 2-Deoxy-D-ribose 1-phosphate <=> 2-Deoxy-D-ribose 5-phosphate | cytosol | 5.4.2.7 | - | -
Deoxyribose-phosphate aldolase | 2-Deoxy-D-ribose 5-phosphate => Acetaldehyde + Glyceraldehyde 3-phosphate | cytosol | 4.1.2.4 | NL_bin_23_GM001116 | -
UDPglucose 4-epimerase | UDPglucose <=> UDPgalactose | cytosol | 5.1.3.2 | NL_bin_23_GM000911 | -
UDPglucose--hexose-1-phosphate uridylyltransferase | Alpha-D-Galactose 1-phosphate + UDPglucose <=> D-Glucose 1-phosphate + UDPgalactose | cytosol | 2.7.7.12 | - | -
Maltodextrin phosphorylase (maltopentaose) | Maltopentaose + Phosphate <=> D-Glucose 1-phosphate + Maltotetraose | cytosol | 2.4.1.1 | - | -
Maltodextrin phosphorylase (maltohexaose) | Maltohexaose + Phosphate <=> D-Glucose 1-phosphate + Maltopentaose | cytosol | 2.4.1.1 | - | -
Maltodextrin phosphorylase (maltoheptaose) | Maltoheptaose + Phosphate <=> D-Glucose 1-phosphate + Maltohexaose | cytosol | 2.4.1.1 | - | -
Amylomaltase (maltohexaose) | Maltose + Maltohexaose => D-Glucose + Maltoheptaose | cytosol | 2.4.1.25 | NL_bin_23_GM000379 | -
Amylomaltase (maltopentaose) | Maltose + Maltopentaose => D-Glucose + Maltohexaose | cytosol | 2.4.1.25 | NL_bin_23_GM000379 | -
Amylomaltase (maltotetraose) | Maltose + Maltotetraose => D-Glucose + Maltopentaose | cytosol | 2.4.1.25 | NL_bin_23_GM000379 | -
Maltodextrin glucosidase (maltotetraose) | H2O + Maltotetraose => D-Glucose + Maltotriose | cytosol | - | - | -
Amylomaltase (maltotriose) | Maltose + Maltotriose => D-Glucose + Maltotetraose | cytosol | 2.4.1.25 | NL_bin_23_GM000379 | -

Genes: NL_bin_23_GM000024, NL_bin_23_GM000154, NL_bin_23_GM000022, NL_bin_23_GM000135, NL_bin_23_GM000622, NL_bin_23_GM000746, NL_bin_23_GM000379, NL_bin_23_GM001205, NL_bin_23_GM001212, NL_bin_23_GM001281, NL_bin_23_GM001366, NL_bin_23_GM001116, NL_bin_23_GM000125, NL_bin_23_GM000996, NL_bin_23_GM000361, NL_bin_23_GM000397, NL_bin_23_GM000178, NL_bin_23_GM000610, NL_bin_23_GM000944, NL_bin_23_GM000951, NL_bin_23_GM000952, NL_bin_23_GM001073, NL_bin_23_GM001163, NL_bin_23_GM001185, NL_bin_23_GM000633, NL_bin_23_GM000083, NL_bin_23_GM000911